Valine, leucine and isoleucine degradation - Mycobacterium avium subsp. paratuberculosis MAP4
KEGG pathway mao00280
Organism: Mycobacterium avium subsp. paratuberculosis MAP4 (Prokaryotes > Bacteria > Actinomycetota > Mycobacterium)
Projected from a reference pathway through KEGG orthologs, so not all of it need apply to this organism.
Class: Metabolism > Amino acid metabolism

Propanoyl-CoA metabolism, propanoyl-CoA => succinyl-CoA (module M00741, complete in this genome)
1. Propanoyl-CoA => (S)-Methylmalonyl-CoA. ATP + Propanoyl-CoA + HCO3- <=> ADP + Orthophosphate + (S)-Methylmalonyl-CoA (R01859, EC 6.4.1.3). Catalysed by acetyl-CoA/propionyl-CoA/long-chain acyl-CoA carboxylase, biotin carboxylase, biotin carboxyl carrier protein: MAP4_0378; acetyl-CoA/propionyl-CoA carboxylase carboxyl transferase subunit: MAP4_1825; propionyl-CoA/long-chain acyl-CoA carboxylase carboxyl transferase subunit: MAP4_0383; acyl-CoA carboxylase epsilon subunit: MAP4_0382.
2. (S)-Methylmalonyl-CoA <=> (R)-Methylmalonyl-CoA. (R)-Methylmalonyl-CoA <=> (S)-Methylmalonyl-CoA (R02765, EC 5.1.99.1). Catalysed by methylmalonyl-CoA/ethylmalonyl-CoA epimerase: MAP4_1386.
3. (R)-Methylmalonyl-CoA <=> Succinyl-CoA (R00833, EC 5.4.99.2). Catalysed by methylmalonyl-CoA mutase: MAP4_2627, MAP4_2628; methylmalonyl-CoA mutase, N-terminal domain: MAP4_3191; methylmalonyl-CoA mutase, C-terminal domain: MAP4_3190.

Leucine degradation, leucine => acetoacetate + acetyl-CoA (module M00036, partly present)
1. L-Leucine <=> 4-Methyl-2-oxopentanoate. L-Leucine + 2-Oxoglutarate <=> 4-Methyl-2-oxopentanoate + L-Glutamate (R01090, EC 2.6.1.42). Catalysed by branched-chain amino acid aminotransferase: MAP4_1878.
2. 4-Methyl-2-oxopentanoate + Enzyme N6-(lipoyl)lysine => [Dihydrolipoyllysine-residue (2-methylpropanoyl)transferase] S-(3-methylbutanoyl)dihydrolipoyllysine. 4-Methyl-2-oxopentanoate + Thiamin diphosphate <=> 3-Methyl-1-hydroxybutyl-ThPP + CO2 (R07601, EC 1.2.4.4). Catalysed by 2-oxoisovalerate dehydrogenase E1 component subunit alpha: MAP4_1514; 2-oxoisovalerate dehydrogenase E1 component subunit beta: MAP4_1515. Then: 3-Methyl-1-hydroxybutyl-ThPP + Enzyme N6-(lipoyl)lysine <=> [Dihydrolipoyllysine-residue (2-methylpropanoyl)transferase] S-(3-methylbutanoyl)dihydrolipoyllysine + Thiamin diphosphate (R07602, EC 1.2.4.4). Catalysed by 2-oxoisovalerate dehydrogenase E1 component subunit alpha: MAP4_1514; 2-oxoisovalerate dehydrogenase E1 component subunit beta: MAP4_1515.
3. [Dihydrolipoyllysine-residue (2-methylpropanoyl)transferase] S-(3-methylbutanoyl)dihydrolipoyllysine => 3-Methylbutanoyl-CoA + Enzyme N6-(dihydrolipoyl)lysine. 3-Methylbutanoyl-CoA + Enzyme N6-(dihydrolipoyl)lysine <=> CoA + [Dihydrolipoyllysine-residue (2-methylpropanoyl)transferase] S-(3-methylbutanoyl)dihydrolipoyllysine (R04097, EC 2.3.1.168). Catalysed by 2-oxoisovalerate dehydrogenase E2 component (dihydrolipoyl transacylase): MAP4_1516.
4. Enzyme N6-(dihydrolipoyl)lysine => Enzyme N6-(lipoyl)lysine. Enzyme N6-(dihydrolipoyl)lysine + NAD+ <=> Enzyme N6-(lipoyl)lysine + NADH + H+ (R07618, EC 1.8.1.4). Catalysed by dihydrolipoyl dehydrogenase: MAP4_4072.
5. From the product of step 3: 3-Methylbutanoyl-CoA => 3-Methylcrotonyl-CoA. 3-Methylbutanoyl-CoA + FAD <=> 3-Methylcrotonyl-CoA + FADH2 (R04095, EC 1.3.8.7). Catalysed by acyl-CoA dehydrogenase: MAP4_2947, MAP4_3140, MAP4_0235, MAP4_0204, MAP4_0600, MAP4_0103, MAP4_0675, MAP4_3606, MAP4_2119, MAP4_3724, MAP4_3844, MAP4_0593.
6. 3-Methylcrotonyl-CoA => 3-Methylglutaconyl-CoA. ATP + 3-Methylcrotonyl-CoA + HCO3- <=> ADP + Orthophosphate + 3-Methylglutaconyl-CoA (R04138, EC 6.4.1.4). Catalysed by 3-methylcrotonyl-CoA carboxylase alpha subunit: MAP4_1510; 3-methylcrotonyl-CoA carboxylase beta subunit: MAP4_1509.
7. 3-Methylglutaconyl-CoA <=> (S)-3-Hydroxy-3-methylglutaryl-CoA. Reaction R02085. No gene is listed for this step.
8. (S)-3-Hydroxy-3-methylglutaryl-CoA => Acetoacetate. (S)-3-Hydroxy-3-methylglutaryl-CoA <=> Acetyl-CoA + Acetoacetate (R01360, EC 4.1.3.4). Catalysed by hydroxymethylglutaryl-CoA lyase: MAP4_0595.

Further reactions
* 3-Methyl-2-oxobutanoic acid + Thiamin diphosphate => 2-Methyl-1-hydroxypropyl-ThPP. 3-Methyl-2-oxobutanoic acid + Thiamin diphosphate <=> 2-Methyl-1-hydroxypropyl-ThPP + CO2 (R07599, EC 1.2.4.4). Catalysed by 2-oxoisovalerate dehydrogenase E1 component subunit alpha: MAP4_1514; 2-oxoisovalerate dehydrogenase E1 component subunit beta: MAP4_1515.
* 2-Methyl-1-hydroxypropyl-ThPP + Enzyme N6-(lipoyl)lysine <=> [Dihydrolipoyllysine-residue (2-methylpropanoyl)transferase] S-(2-methylpropanoyl)dihydrolipoyllysine + Thiamin diphosphate (R07600, EC 1.2.4.4). Catalysed by 2-oxoisovalerate dehydrogenase E1 component subunit alpha: MAP4_1514; 2-oxoisovalerate dehydrogenase E1 component subunit beta: MAP4_1515.
* (S)-3-Methyl-2-oxopentanoic acid + Thiamin diphosphate => 2-Methyl-1-hydroxybutyl-ThPP. (S)-3-Methyl-2-oxopentanoic acid + Thiamin diphosphate <=> 2-Methyl-1-hydroxybutyl-ThPP + CO2 (R07603, EC 1.2.4.4). Catalysed by 2-oxoisovalerate dehydrogenase E1 component subunit alpha: MAP4_1514; 2-oxoisovalerate dehydrogenase E1 component subunit beta: MAP4_1515.
* Enzyme N6-(lipoyl)lysine + 2-Methyl-1-hydroxybutyl-ThPP => [Dihydrolipoyllysine-residue (2-methylpropanoyl)transferase] S-(2-methylbutanoyl)dihydrolipoyllysine + Thiamin diphosphate. 2-Methyl-1-hydroxybutyl-ThPP + Enzyme N6-(lipoyl)lysine <=> [Dihydrolipoyllysine-residue (2-methylpropanoyl)transferase] S-(2-methylbutanoyl)dihydrolipoyllysine + Thiamin diphosphate (R07604, EC 1.2.4.4). Catalysed by 2-oxoisovalerate dehydrogenase E1 component subunit alpha: MAP4_1514; 2-oxoisovalerate dehydrogenase E1 component subunit beta: MAP4_1515.
* [Dihydrolipoyllysine-residue (2-methylpropanoyl)transferase] S-(2-methylbutanoyl)dihydrolipoyllysine => (S)-2-Methylbutanoyl-CoA + Enzyme N6-(dihydrolipoyl)lysine. (S)-2-Methylbutanoyl-CoA + Enzyme N6-(dihydrolipoyl)lysine <=> CoA + [Dihydrolipoyllysine-residue (2-methylpropanoyl)transferase] S-(2-methylbutanoyl)dihydrolipoyllysine (R03174, EC 2.3.1.168). Catalysed by 2-oxoisovalerate dehydrogenase E2 component (dihydrolipoyl transacylase): MAP4_1516.
* (S)-2-Methylbutanoyl-CoA => 2-Methylbut-2-enoyl-CoA. (S)-2-Methylbutanoyl-CoA + Acceptor <=> 2-Methylbut-2-enoyl-CoA + Reduced acceptor (R03172, EC 1.3.8.5, 1.3.8.7). Catalysed by acyl-CoA dehydrogenase: MAP4_2947, MAP4_3140, MAP4_0235, MAP4_0204, MAP4_0600, MAP4_0103, MAP4_0675, MAP4_3606, MAP4_2119, MAP4_3724, MAP4_3844, MAP4_0593; short-chain 2-methylacyl-CoA dehydrogenase: MAP4_1511.
* 2-Methylbut-2-enoyl-CoA => (2S,3S)-3-Hydroxy-2-methylbutanoyl-CoA. (2S,3S)-3-Hydroxy-2-methylbutanoyl-CoA <=> 2-Methylbut-2-enoyl-CoA + H2O (R04204, EC 4.2.1.17). Catalysed by enoyl-CoA hydratase: MAP4_2840, MAP4_1517, MAP4_2656, MAP4_0711; 3-hydroxyacyl-CoA dehydrogenase / enoyl-CoA hydratase / 3-hydroxybutyryl-CoA epimerase: MAP4_3069, MAP4_2117.
* (2S,3S)-3-Hydroxy-2-methylbutanoyl-CoA <=> 2-Methylacetoacetyl-CoA. (2S,3S)-3-Hydroxy-2-methylbutanoyl-CoA + NAD+ <=> 2-Methylacetoacetyl-CoA + NADH + H+ (R04203, EC 1.1.1.35). Catalysed by 3-hydroxyacyl-CoA dehydrogenase / enoyl-CoA hydratase / 3-hydroxybutyryl-CoA epimerase: MAP4_3069, MAP4_2117.
* 2-Methylacetoacetyl-CoA => Propanoyl-CoA + Acetyl-CoA. Propanoyl-CoA + Acetyl-CoA <=> CoA + 2-Methylacetoacetyl-CoA (R00927, EC 2.3.1.16). Catalysed by acetyl-CoA acyltransferase: MAP4_0447, MAP4_0910, MAP4_1172, MAP4_3139, MAP4_3178, MAP4_1764.
* Acetyl-CoA <=> Acetoacetyl-CoA. 2 Acetyl-CoA <=> CoA + Acetoacetyl-CoA (R00238, EC 2.3.1.16, 2.3.1.9). Catalysed by acetyl-CoA C-acetyltransferase: MAP4_3357, MAP4_3325, MAP4_3346, MAP4_1416, MAP4_3070, MAP4_0078, MAP4_2962, MAP4_1387, MAP4_2262, MAP4_2118, MAP4_1439; acetyl-CoA acyltransferase: MAP4_0447, MAP4_0910, MAP4_1172, MAP4_3139, MAP4_3178, MAP4_1764.
* [Dihydrolipoyllysine-residue (2-methylpropanoyl)transferase] S-(2-methylpropanoyl)dihydrolipoyllysine => 2-Methylpropanoyl-CoA + Enzyme N6-(dihydrolipoyl)lysine. 2-Methylpropanoyl-CoA + Enzyme N6-(dihydrolipoyl)lysine <=> CoA + [Dihydrolipoyllysine-residue (2-methylpropanoyl)transferase] S-(2-methylpropanoyl)dihydrolipoyllysine (R02662, EC 2.3.1.168). Catalysed by 2-oxoisovalerate dehydrogenase E2 component (dihydrolipoyl transacylase): MAP4_1516.
* 2-Methylpropanoyl-CoA => 2-Methylprop-2-enoyl-CoA. 2-Methylpropanoyl-CoA + Acceptor <=> 2-Methylprop-2-enoyl-CoA + Reduced acceptor (R02661, EC 1.3.8.5, 1.3.8.7). Catalysed by acyl-CoA dehydrogenase: MAP4_2947, MAP4_3140, MAP4_0235, MAP4_0204, MAP4_0600, MAP4_0103, MAP4_0675, MAP4_3606, MAP4_2119, MAP4_3724, MAP4_3844, MAP4_0593; short-chain 2-methylacyl-CoA dehydrogenase: MAP4_1511.
* 2-Methylprop-2-enoyl-CoA => (S)-3-Hydroxyisobutyryl-CoA. 2-Methylprop-2-enoyl-CoA + H2O <=> (S)-3-Hydroxyisobutyryl-CoA (R04224, EC 4.2.1.17). Catalysed by enoyl-CoA hydratase: MAP4_2840, MAP4_1517, MAP4_2656, MAP4_0711; 3-hydroxyacyl-CoA dehydrogenase / enoyl-CoA hydratase / 3-hydroxybutyryl-CoA epimerase: MAP4_3069, MAP4_2117.
* (S)-3-Hydroxyisobutyrate <=> (S)-Methylmalonate semialdehyde. (S)-3-Hydroxyisobutyrate + NAD+ <=> (S)-Methylmalonate semialdehyde + NADH + H+ (R05066, EC 1.1.1.31). Catalysed by 3-hydroxyisobutyrate dehydrogenase: MAP4_4338.
* (S)-Methylmalonate semialdehyde => Methylmalonate. (S)-Methylmalonate semialdehyde + NAD+ + H2O <=> Methylmalonate + NADH + H+ (R03869, EC 1.2.1.3). Catalysed by aldehyde dehydrogenase (NAD+): MAP4_0110, MAP4_3263, MAP4_0208, MAP4_0263, MAP4_1236, MAP4_3105, MAP4_1485.
* 3-Methylcrotonyl-CoA <=> 3-Hydroxyisovaleryl-CoA. 3-Hydroxyisovaleryl-CoA <=> 3-Methylcrotonyl-CoA + H2O (R04137, EC 4.2.1.17). Catalysed by enoyl-CoA hydratase: MAP4_2840, MAP4_1517, MAP4_2656, MAP4_0711; 3-hydroxyacyl-CoA dehydrogenase / enoyl-CoA hydratase / 3-hydroxybutyryl-CoA epimerase: MAP4_3069, MAP4_2117.
* Acetoacetate <=> Acetoacetyl-CoA. Succinyl-CoA + Acetoacetate <=> Succinate + Acetoacetyl-CoA (R00410, EC 2.8.3.5). Catalysed by 3-oxoacid CoA-transferase: MAP4_3976.
* L-Valine <=> 3-Methyl-2-oxobutanoic acid. L-Valine + 2-Oxoglutarate <=> 3-Methyl-2-oxobutanoic acid + L-Glutamate (R01214, EC 2.6.1.42). Catalysed by branched-chain amino acid aminotransferase: MAP4_1878.
* 2-Methyl-3-oxopropanoate => Propanoyl-CoA. 2-Methyl-3-oxopropanoate + CoA + NAD+ <=> Propanoyl-CoA + CO2 + NADH + H+ (R00922, EC 1.2.1.27). Catalysed by malonate-semialdehyde dehydrogenase (acetylating) / methylmalonate-semialdehyde dehydrogenase: MAP4_4340.
* L-Isoleucine <=> (S)-3-Methyl-2-oxopentanoic acid. L-Isoleucine + 2-Oxoglutarate <=> (S)-3-Methyl-2-oxopentanoic acid + L-Glutamate (R02199, EC 2.6.1.42). Catalysed by branched-chain amino acid aminotransferase: MAP4_1878.
* L-3-Aminoisobutanoate <=> (S)-Methylmalonate semialdehyde. L-3-Aminoisobutanoate + 2-Oxoglutarate <=> (S)-Methylmalonate semialdehyde + L-Glutamate (R04188, EC 2.6.1.22). Catalysed by 4-aminobutyrate aminotransferase / (S)-3-amino-2-methylpropionate transaminase / 5-aminovalerate transaminase: MAP4_2815.

Compounds on the reference map, across all species
Acetyl-CoA; Thiamin diphosphate; Succinyl-CoA; Propanoyl-CoA; L-Leucine; 3-Methyl-2-oxobutanoic acid; Acetoacetate; L-Valine; 4-Methyl-2-oxopentanoate; Acetoacetyl-CoA; 2-Methyl-3-oxopropanoate; (S)-3-Hydroxy-3-methylglutaryl-CoA; L-Isoleucine; 2-Methylpropanoyl-CoA; (S)-3-Methyl-2-oxopentanoic acid; (S)-Methylmalonyl-CoA; (R)-3-Amino-2-methylpropanoate; (R)-Methylmalonyl-CoA; Methylmalonate; 3-Methylbutanoyl-CoA; 3-Methylcrotonyl-CoA; 3-Methylglutaconyl-CoA; L-3-Aminoisobutanoate; 2-Methylacetoacetyl-CoA; 2-Methylbut-2-enoyl-CoA; 2-Methylprop-2-enoyl-CoA; (2S,3S)-3-Hydroxy-2-methylbutanoyl-CoA; Branched chain fatty acid; 3-Hydroxyisovaleryl-CoA; (S)-3-Hydroxyisobutyryl-CoA; (S)-3-Hydroxyisobutyrate; (S)-Methylmalonate semialdehyde; Enzyme N6-(lipoyl)lysine; Enzyme N6-(dihydrolipoyl)lysine; 3-Methyl-1-hydroxybutyl-ThPP; [Dihydrolipoyllysine-residue (2-methylpropanoyl)transferase] S-(3-methylbutanoyl)dihydrolipoyllysine; 2-Methyl-1-hydroxypropyl-ThPP; [Dihydrolipoyllysine-residue (2-methylpropanoyl)transferase] S-(2-methylpropanoyl)dihydrolipoyllysine; 2-Methyl-1-hydroxybutyl-ThPP; [Dihydrolipoyllysine-residue (2-methylpropanoyl)transferase] S-(2-methylbutanoyl)dihydrolipoyllysine; (S)-2-Methylbutanoyl-CoA; 3-Hydroxyisovalerate

Modules complete in this genome
* Propanoyl-CoA metabolism, propanoyl-CoA => succinyl-CoA (M00741)

Related pathways
* Citrate cycle (TCA cycle); Pyrimidine metabolism; Valine, leucine and isoleucine biosynthesis; Propanoate metabolism; Terpenoid backbone biosynthesis
